544581.4 (emmamglass/ProbioticsAndWomensHealth): Nicotinate and nicotinamide metabolism
Organism: Actinomyces johnsonii
17 reactions and 21 genes.
The model file names no subsystems; reactions are grouped by the subsystem or pathway that their identifiers have in BiGG, VMH, KEGG or MetaCyc, so a group may be only a fragment of its pathway.
Identifiers like arx:ARZXY2_4560 are KEGG genes, often of other species, which seem to stand in for this genome's matching genes.

- 2,6-Dihydroxypseudooxynicotine + H2O <-> 4-Methylaminobutyrate + 2,6-Dihydroxypyridine + H+ in the cytosol. 2,6-dihydroxypseudooxynicotinehydrolase (EC 3.7.1.-, 3.7.1.19), encoded by arx:ARZXY2_4560.
- NAD + NADPH <-> NADH + NADP in the cytosol. Nad(P)(+) Transhydrogenase (B-Specific) (EC 1.6.1.1, 1.6.1.2, 1.6.1.3), encoded by avc:NCTC10951_02925 or avc:NCTC10951_02926.
- ATP + NAD <-> NADP + ADP + H+ in the cytosol. Rxnbwi-19.X (EC 2.7.1.23), encoded by avc:NCTC10951_00993.
- Maleate + NH3 <-> Maleamate + H2O in the cytosol. Maleamate Amidohydrolase (EC 3.5.1.107), encoded by euz:DVS28_a2592.
- N-Formyl maleamic acid + H2O <-> Formate + H+ + Maleamate in the cytosol. N-Formylmaleamic Acid Amidohydrolase (EC 3.5.1.106), encoded by xyl:ET495_14660.
- H2O + NAD -> AMP + 2 H+ + Nicotinamide ribonucleotide in the cytosol. NAD diphosphatase (EC 3.6.1.22, 3.6.1.9), encoded by avc:NCTC10951_01311.
- Nicotinamide ribonucleotide + H2O <-> N-Ribosylnicotinamide + Phosphate in the cytosol. Nicotinamide ribonucleotide phosphohydrolase (EC 3.1.3.5), encoded by avc:NCTC10951_01784 or avc:NCTC10951_01785 or bana:BARAN1_0251 or avc:NCTC10951_01786.
- Phosphate + N-Ribosylnicotinamide <-> Nicotinamide + H+ + Ribose 1-phosphate in the cytosol. N-Ribosylnicotinamide:orthophosphate ribosyltransferase (EC 2.4.2.1), encoded by avc:NCTC10951_02094 or avc:NCTC10951_00454 or ane:AN27039_0044.
- H2O + Nicotinamide <-> NH3 + Niacin in the cytosol. Nicotinamidase (EC 3.5.1.19, 3.5.1.4), encoded by avc:NCTC10951_02611.
- Nicotinate D-ribonucleoside + Phosphate <-> Niacin + H+ + Ribose 1-phosphate in the cytosol. Nicotinate D-ribonucleoside:orthophosphate ribosyltransferase (EC 2.4.2.1), encoded by avc:NCTC10951_02094 or avc:NCTC10951_00454 or ane:AN27039_0044.
- PPi + Nicotinate ribonucleotide <-> PRPP + Niacin in the cytosol. Nicotinate Phosphoribosyltransferase (EC 2.4.2.11), encoded by avc:NCTC10951_00307 or aaxa:NCTC10138_01451.
- H2O + Nicotinamide ribonucleotide <-> NH3 + Nicotinate ribonucleotide in the cytosol. Nicotinamide-D-ribonucleotide amidohydrolase (EC 3.5.1.42), encoded by aos:AXE84_00385.
- Nicotinate ribonucleotide + H2O -> Nicotinate D-ribonucleoside + Phosphate in the cytosol. Nicotinate D-ribonucleotide phosphohydrolase (EC 3.1.3.5), encoded by avc:NCTC10951_01784 or avc:NCTC10951_01785 or bana:BARAN1_0251 or avc:NCTC10951_01786.
- ATP + Nicotinate ribonucleotide -> PPi + Deamido-NAD in the cytosol. Atp:Nicotinamide-Nucleotide Adenylyltransferase, Nucleus (EC 2.7.7.1, 2.7.7.18), encoded by aos:AXE84_00010 or mul:MUL_3692.
- Deamido-NAD + H2O + ATP + L-Glutamine -> NAD + PPi + AMP + L-Glutamate + 2 H+ in the cytosol. Nad(+) Synthase (Glutamine-Hydrolysing) (EC 6.3.5.1), encoded by aos:AXE84_05885.
- H2O + Deamido-NAD <-> AMP + 2 H+ + Nicotinate ribonucleotide in the cytosol. Deamino-NAD+ nucleotidohydrolase (EC 3.6.1.22, 3.6.1.9), encoded by avc:NCTC10951_01311.
- ATP + Nicotinamide ribonucleotide <-> NAD + PPi in the cytosol. Atp:Nicotinamide-Nucleotide Adenylyltransferase, Nucleus (EC 2.7.7.1, 2.7.7.18), encoded by aos:AXE84_00010 or mul:MUL_3692.

Genes: avc:NCTC10951_01784, avc:NCTC10951_01785, bana:BARAN1_0251, avc:NCTC10951_01786, arx:ARZXY2_4560, avc:NCTC10951_02094, avc:NCTC10951_00454, ane:AN27039_0044, avc:NCTC10951_02925, avc:NCTC10951_02926, avc:NCTC10951_00993, avc:NCTC10951_00307, aaxa:NCTC10138_01451, aos:AXE84_05885, euz:DVS28_a2592, xyl:ET495_14660, aos:AXE84_00385, avc:NCTC10951_02611, aos:AXE84_00010, mul:MUL_3692, avc:NCTC10951_01311